A KEGG organism pathway
Organism: Saccharolobus islandicus L.S.2.15 (Prokaryotes > Archaea > Thermoproteota > Saccharolobus)
Genes are placed on KEGG's reference pathway by orthology. The organism may not use every step.

## Reaction sequence 1 (genes listed for only part of it)
1. L-Methionine => S-Adenosyl-L-methionine. Orthophosphate + Diphosphate + S-Adenosyl-L-methionine <=> ATP + L-Methionine + H2O (R00177, EC 2.5.1.6). Catalysed by S-adenosylmethionine synthetase: LS215_2098.
2. S-Adenosyl-L-methionine => S-Adenosyl-L-homocysteine. S-Adenosyl-L-methionine + DNA cytosine <=> S-Adenosyl-L-homocysteine + 5-Methylcytosine in DNA (R04858, EC 2.1.1.37). Catalysed by DNA (cytosine-5)-methyltransferase 1: LS215_1974.
3. S-Adenosyl-L-homocysteine => L-Homocysteine. S-Adenosyl-L-homocysteine + H2O <=> Adenosine + L-Homocysteine (R00192, EC 3.13.2.1). Catalysed by adenosylhomocysteinase: LS215_1483.
4. L-Serine + L-Homocysteine => L-Cystathionine. Reaction R01290. No gene is listed for this step.

## Further reactions
- Tetrahydrofolate <=> 5,10-Methylenetetrahydrofolate. 5,10-Methylenetetrahydrofolate + Glycine + H2O <=> Tetrahydrofolate + L-Serine (R00945, EC 2.1.2.1). Catalysed by glycine hydroxymethyltransferase: LS215_1691.
- Tetrahydrofolate <=> 5,10-Methylenetetrahydrofolate. [Protein]-S8-aminomethyldihydrolipoyllysine + Tetrahydrofolate <=> Dihydrolipoylprotein + 5,10-Methylenetetrahydrofolate + Ammonia (R04125, EC 2.1.2.10). Catalysed by glycine cleavage system T protein (aminomethyltransferase): LS215_1389.
- 5,10-Methylenetetrahydrofolate <=> Tetrahydrofolate. 5,10-Methylenetetrahydrofolate + dUMP + NADPH + H+ <=> Tetrahydrofolate + dTMP + NADP+ (R06613, EC 2.1.1.148). Catalysed by thymidylate synthase (FAD): LS215_1920.
- 5,10-Methenyltetrahydrofolate => Folinic acid. Folinic acid <=> 5,10-Methenyltetrahydrofolate + H2O (R02300, EC 2.1.2.10). Catalysed by glycine cleavage system T protein (aminomethyltransferase): LS215_1389.
- Folinic acid => 5,10-Methenyltetrahydrofolate. ATP + Folinic acid + H+ <=> ADP + Orthophosphate + 5,10-Methenyltetrahydrofolate (R02301, EC 6.3.3.2). Catalysed by 5-formyltetrahydrofolate cyclo-ligase: LS215_1776.

## Other genes on the map
- LS215_1390: Glycine dehydrogenase (decarboxylating) [K00282; EC 1.4.4.2]
- LS215_1391: Glycine dehydrogenase (decarboxylating) [K00283; EC 1.4.4.2]
- LS215_0778: FAD-dependent pyridine nucleotide-disulphide oxidoreductase [K00382; EC 1.8.1.4]
- LS215_1202: FAD-dependent pyridine nucleotide-disulphide oxidoreductase [K00382; EC 1.8.1.4]
- LS215_2910: FAD-dependent pyridine nucleotide-disulphide oxidoreductase [K00382; EC 1.8.1.4]
- LS215_1219: glycine cleavage H-protein [K02437]
- LS215_1255: glycine cleavage H-protein [K02437]
- LS215_1388: glycine cleavage system H protein [K02437]

This pathway is One carbon pool by folate - Saccharolobus islandicus L.S.2.15.
KEGG pathway sis00670
Class: Metabolism > Metabolism of cofactors and vitamins

## Modules complete in this genome
- Glycine cleavage system (M00621)
